Oxford Tomato Core Model (cropsinsilico/ODE_FBA_Photosynthesis2021): proline biosynthesis III
Organism: an organism or community that the file does not name
5 reactions.

1. ORNITHINE-GLU-AMINOTRANSFORASE-RXN:Ornithine--oxo-acid aminotransferase (ORNITHINE_GLU_AMINOTRANSFORASE_RXN_m), EC 2.6.1.13
   2-KETOGLUTARATE + L-ORNITHINE <=> L GLUTAMATE GAMMA SEMIALDEHYDE + L-Glutamate  (mitochondrion)

2. SPONTPRO-RXN:NIL (SPONTPRO_RXN_m)
   L GLUTAMATE GAMMA SEMIALDEHYDE <=> H+ + H2O + L-DELTA-PYRROLINE_5-CARBOXYLATE  (mitochondrion)

3. SPONTPRO-RXN:NIL (SPONTPRO_RXN_c)
   L-GLUTAMATE-GAMMA-SEMIALDEHYDE_c <=> L-DELTA1-PYRROLINE-5-CARBOXYLATE_c + H2O  (cytoplasm)

4. PYRROLINECARBREDUCT-RXN:Pyrroline-5-carboxylate reductase (PYRROLINECARBREDUCT_RXN_NAD_c), EC 1.5.1.2
   H+ + L-DELTA1-PYRROLINE-5-CARBOXYLATE_c + NADH => L-Proline + NAD  (cytoplasm)

5. PYRROLINECARBREDUCT-RXN:Pyrroline-5-carboxylate reductase (PYRROLINECARBREDUCT_RXN_NADP_c), EC 1.5.1.2
   L-DELTA1-PYRROLINE-5-CARBOXYLATE_c + NADPH + H+ => L-Proline + NADP  (cytoplasm)